A KEGG organism pathway
Organism: Helicobacter pylori oki422 (Prokaryotes > Bacteria > Campylobacterota > Helicobacter)
The steps and any description are KEGG's general ones. This genome's genes are matched to them by orthology.

Reaction sequence 1
(1) Oxaloacetate + Acetyl-CoA <=> Citrate. Citrate + CoA <=> Acetyl-CoA + H2O + Oxaloacetate (R00351, EC 2.3.3.1). Catalysed by citrate synthase: gltA (HPOKI422_00165).
(2) Citrate <=> Isocitrate. Citrate <=> cis-Aconitate + H2O (R01325, EC 4.2.1.3). Catalysed by aconitate hydratase 2 / 2-methylisocitrate dehydratase: HPOKI422_03120. Then: Isocitrate <=> cis-Aconitate + H2O (R01900, EC 4.2.1.3). Catalysed by aconitate hydratase 2 / 2-methylisocitrate dehydratase: HPOKI422_03120. Alternatively: Citrate <=> Isocitrate (R01324, EC 4.2.1.3). Catalysed by aconitate hydratase 2 / 2-methylisocitrate dehydratase: HPOKI422_03120.
(3) Isocitrate => 2-Oxoglutarate. Isocitrate + NADP+ <=> Oxalosuccinate + NADPH + H+ (R01899, EC 1.1.1.42). Catalysed by isocitrate dehydrogenase: HPOKI422_00170. Then: Oxalosuccinate <=> 2-Oxoglutarate + CO2 (R00268, EC 1.1.1.42). Catalysed by isocitrate dehydrogenase: HPOKI422_00170. Alternatively: Isocitrate + NADP+ <=> 2-Oxoglutarate + CO2 + NADPH + H+ (R00267, EC 1.1.1.42). Catalysed by isocitrate dehydrogenase: HPOKI422_00170.

Reaction sequence 2 (genes listed for only part of it)
(1) Acetyl-CoA + Oxaloacetate <=> Citrate. Reaction R00351 (gltA), as in step 1 of reaction sequence 1.
(2) Citrate <=> Isocitrate. Reaction R01325 (HPOKI422_03120), as in step 2 of reaction sequence 1. Then: Reaction R01900 (HPOKI422_03120), as in step 2 of reaction sequence 1. Alternatively: Reaction R01324 (HPOKI422_03120), as in step 2 of reaction sequence 1.
(3) Isocitrate => 2-Oxoglutarate. Reaction R01899 (HPOKI422_00170), as in step 3 of reaction sequence 1. Then: Reaction R00268 (HPOKI422_00170), as in step 3 of reaction sequence 1. Alternatively: Reaction R00267 (HPOKI422_00170), as in step 3 of reaction sequence 1.
(4) 2-Oxoglutarate + Enzyme N6-(lipoyl)lysine => [Dihydrolipoyllysine-residue succinyltransferase] S-succinyldihydrolipoyllysine. Reaction R00621 then R03316 or R01700. No gene is listed for this step.
(5) [Dihydrolipoyllysine-residue succinyltransferase] S-succinyldihydrolipoyllysine <=> Succinyl-CoA + Enzyme N6-(dihydrolipoyl)lysine. Reaction R02570. No gene is listed for this step.
(6) Enzyme N6-(dihydrolipoyl)lysine <=> Enzyme N6-(lipoyl)lysine. Reaction R07618. No gene is listed for this step.
* Alternative to steps 4-5: 2-Oxoglutarate <=> Succinyl-CoA. 2 Reduced ferredoxin + Succinyl-CoA + CO2 + 2 H+ <=> 2 Oxidized ferredoxin + 2-Oxoglutarate + CoA (R01197, EC 1.2.7.11, 1.2.7.3). Catalysed by 2-oxoglutarate/2-oxoacid ferredoxin oxidoreductase subunit alpha: HPOKI422_04065; 2-oxoglutarate/2-oxoacid ferredoxin oxidoreductase subunit beta: HPOKI422_04060; 2-oxoglutarate ferredoxin oxidoreductase subunit delta: HPOKI422_04070; 2-oxoglutarate ferredoxin oxidoreductase subunit gamma: oorC (HPOKI422_04055).
(7) Succinyl-CoA <=> Succinate. Reaction R00405 or R00432 or R00727 or R10343. No gene is listed for this step.
(8) Succinate <=> Fumarate. Quinone + Succinate <=> Hydroquinone + Fumarate (R02164, EC 1.3.5.1). Catalysed by succinate dehydrogenase flavoprotein subunit: HPOKI422_01250; succinate dehydrogenase iron-sulfur subunit: frdB (HPOKI422_01245); succinate dehydrogenase subunit C: HPOKI422_01255.
(9) Fumarate <=> (S)-Malate. (S)-Malate <=> Fumarate + H2O (R01082, EC 4.2.1.2). Catalysed by fumarate hydratase, class II: fumC (HPOKI422_07040).
(10) (S)-Malate => Oxaloacetate. (S)-Malate + Quinone <=> Oxaloacetate + Hydroquinone (R00361, EC 1.1.5.4). Catalysed by malate dehydrogenase (quinone): HPOKI422_00720.

Further reactions
* Pyruvate <=> Acetyl-CoA. 2 Reduced ferredoxin + Acetyl-CoA + CO2 + 2 H+ <=> 2 Oxidized ferredoxin + Pyruvate + CoA (R01196, EC 1.2.7.1, 1.2.7.11). Catalysed by pyruvate ferredoxin oxidoreductase gamma subunit: porC (HPOKI422_05850); 2-oxoglutarate/2-oxoacid ferredoxin oxidoreductase subunit alpha: HPOKI422_04065; 2-oxoglutarate/2-oxoacid ferredoxin oxidoreductase subunit beta: HPOKI422_04060.

Compounds on the reference map, across all species
Pyruvate; Acetyl-CoA; 2-Oxoglutarate; Oxaloacetate; Succinate; Thiamin diphosphate; Phosphoenolpyruvate; Succinyl-CoA; Fumarate; (S)-Malate; Citrate; Isocitrate; cis-Aconitate; 2-(alpha-Hydroxyethyl)thiamine diphosphate; Oxalosuccinate; 3-Carboxy-1-hydroxypropyl-ThPP; Enzyme N6-(lipoyl)lysine; Enzyme N6-(dihydrolipoyl)lysine; [Dihydrolipoyllysine-residue succinyltransferase] S-succinyldihydrolipoyllysine; [Dihydrolipoyllysine-residue acetyltransferase] S-acetyldihydrolipoyllysine

The pathway described above: Citrate cycle (TCA cycle) - Helicobacter pylori oki422
KEGG pathway hpyf00020
Class: Metabolism > Carbohydrate metabolism

The citrate cycle (TCA cycle, Krebs cycle) is an important aerobic pathway for the final steps of the oxidation of carbohydrates and fatty acids. The cycle starts with acetyl-CoA, the activated form of acetate, derived from glycolysis and pyruvate oxidation for carbohydrates and from beta oxidation of fatty acids. The two-carbon acetyl group in acetyl-CoA is transferred to the four-carbon compound of oxaloacetate to form the six-carbon compound of citrate. In a series of reactions two carbons in citrate are oxidized to CO2 and the reaction pathway supplies NADH for use in the oxidative phosphorylation and other metabolic processes. The pathway also supplies important precursor metabolites including 2-oxoglutarate. At the end of the cycle the remaining four-carbon part is transformed back to oxaloacetate. According to the genome sequence data, many organisms seem to lack genes for the full cycle, but contain genes for specific segments.

Modules complete in this genome
* Citrate cycle, first carbon oxidation, oxaloacetate => 2-oxoglutarate (M00010)
* Pyruvate oxidation, pyruvate => acetyl-CoA (M00307)

Related pathways
* Glycolysis / Gluconeogenesis; Fatty acid biosynthesis; Fatty acid degradation; Oxidative phosphorylation; Arginine biosynthesis; Alanine, aspartate and glutamate metabolism; Valine, leucine and isoleucine degradation; D-Amino acid metabolism; Glyoxylate and dicarboxylate metabolism
